One subsystem of AGORA2 Streptococcus agalactiae GB00264, a genome-scale metabolic model of Streptococcus agalactiae GB00264, version 2.01: 12 reactions and 6 genes.

reaction | equation | compartment | EC | gene rule | PMID
acetolactate synthase | H+ + 2 Pyruvate → (S)-2-Acetolactate + CO2 | cytosol | 2.2.1.6 | WP_000140346.1 | -
pyruvatethiamin diphosphate acetaldehydetransferase | H+ + Pyruvate + Thiamine diphosphate → CO2 + Hydroxy ethyl Thiamin diphosphate | cytosol | 2.2.1.6 | SAG0322_RS117020 or WP_000140346.1 | -
3 hydroxyisobutyrate dehydrogenase | 3-hydroxy-2-methylpropanoate + NAD+ → 2-methyl-3-oxopropanoate + H+ + NADH | cytosol | 1.1.1.31 | SAG0322_RS114050 | -
Isoleucine Transaminase | 2-Oxoglutarate + L-isoleucine ⇌ 3-methyl-2-oxopentanoate + L-glutamate | cytosol | 2.6.1.42 | 1154913.3.840_18.peg | -
2-oxoisovalerate dehydrogenase (acylating; 3-methyl-2-oxopentanoate) | 3-methyl-2-oxopentanoate + CoA + NAD+ → 2-methylbutanoyl-CoA(4-) + CO2 + NADH | cytosol | 1.2.1.25 | - | -
Leucine Transaminase | 2-Oxoglutarate + L-leucine ⇌ 4-methyl-2-oxopentanoate + L-glutamate | cytosol | 2.6.1.42, 2.6.1.6, 2.6.1.67 | 1154913.3.840_18.peg | -
2-oxoisovalerate dehydrogenase (acylating; 4-methyl-2-oxopentaoate) | 4-methyl-2-oxopentanoate + CoA + NAD+ ⇌ CO2 + Isovaleryl-CoA + NADH | cytosol | 1.2.1.25 | - | -
Valine Transaminase | 2-Oxoglutarate + L-valine ⇌ 3-methyl-2-oxobutanoate + L-glutamate | cytosol | 2.6.1.42, 2.6.1.6 | 1154913.3.840_18.peg | -
ketol-acid reductoisomerase (2-Acetolactate) | (S)-2-Aceto-2-hydroxybutanoate + H+ + NADPH ⇌ (R)-2,3-Dihydroxy-3-methylpentanoate + NADP+ | cytosol | 1.1.1.86 | - | -
Dihydroxy-acid dehydratase (2,3-dihydroxy-3-methylpentanoate) | (R)-2,3-Dihydroxy-3-methylpentanoate → 3-methyl-2-oxopentanoate + H2O | cytosol | 4.2.1.9 | - | -
2-Methylacetyl-CoA thiolase | 2-methylacetoacetyl-CoA(4-) + CoA → Acetyl-CoA + Propanoyl-CoA | cytosol | 2.3.1.16 | SAG0322_RS111295 | -
(2R,3S)-2-methylmalyl-CoA hydro-lyase (2-methylfumaryl-CoA-forming) | L-erythro-3-Methylmalyl-CoA ⇌ H2O + H+ + Mesaconyl-CoA | cytosol | - | WP_000667365.1 | -

Subsystem: Valine, leucine, and isoleucine metabolism